A KEGG organism pathway
Organism: Halobacterium sp. GSL-19 (Prokaryotes > Archaea > Methanobacteriota > Halobacterium)
Derived from the reference map by orthology, which does not show that the pathway is active here.

## Reactions
3-Oxopalmitoyl-CoA <=> Tetradecanoyl-CoA + Acetyl-CoA. Tetradecanoyl-CoA + Acetyl-CoA <=> CoA + 3-Oxopalmitoyl-CoA (R03991, EC 2.3.1.16). Catalysed by acetyl-CoA acyltransferase: JT689_09635.
3-Oxotetradecanoyl-CoA <=> Lauroyl-CoA + Acetyl-CoA. Lauroyl-CoA + Acetyl-CoA <=> CoA + 3-Oxotetradecanoyl-CoA (R03858, EC 2.3.1.16). Catalysed by acetyl-CoA acyltransferase: JT689_09635.
3-Oxododecanoyl-CoA <=> Decanoyl-CoA + Acetyl-CoA. Decanoyl-CoA + Acetyl-CoA <=> CoA + 3-Oxododecanoyl-CoA (R04742, EC 2.3.1.16). Catalysed by acetyl-CoA acyltransferase: JT689_09635.
3-Oxodecanoyl-CoA <=> Octanoyl-CoA + Acetyl-CoA. Octanoyl-CoA + Acetyl-CoA <=> CoA + 3-Oxodecanoyl-CoA (R03778, EC 2.3.1.16). Catalysed by acetyl-CoA acyltransferase: JT689_09635.
3-Oxooctanoyl-CoA <=> Hexanoyl-CoA + Acetyl-CoA. Hexanoyl-CoA + Acetyl-CoA <=> CoA + 3-Oxooctanoyl-CoA (R04747, EC 2.3.1.16). Catalysed by acetyl-CoA acyltransferase: JT689_09635.
3-Oxohexanoyl-CoA <=> Butanoyl-CoA + Acetyl-CoA. Acetyl-CoA + Butanoyl-CoA <=> CoA + 3-Oxohexanoyl-CoA (R01177, EC 2.3.1.16, 2.3.1.9). Catalysed by acetyl-CoA C-acetyltransferase: JT689_04090, JT689_05070; acetyl-CoA acyltransferase: JT689_09635.
Acetoacetyl-CoA <=> Acetyl-CoA. 2 Acetyl-CoA <=> CoA + Acetoacetyl-CoA (R00238, EC 2.3.1.16, 2.3.1.9). Catalysed by acetyl-CoA C-acetyltransferase: JT689_04090, JT689_05070; acetyl-CoA acyltransferase: JT689_09635.
Hexadecanoic acid <=> Palmitoyl-CoA. ATP + Hexadecanoic acid + CoA <=> AMP + Palmitoyl-CoA + Diphosphate (R01280, EC 6.2.1.3). Catalysed by long-chain-fatty-acid---CoA ligase: JT689_06775, JT689_09655.
Glutaryl-CoA => Crotonoyl-CoA. Glutaryl-CoA + FAD <=> FADH2 + Crotonoyl-CoA + CO2 (R02487, EC 1.3.8.6). Catalysed by glutaryl-CoA dehydrogenase: JT689_11530.
Aldehyde <=> Fatty acid. Aldehyde + NAD+ + H2O <=> Fatty acid + NADH + H+ (R00631, EC 1.2.1.3). Catalysed by aldehyde dehydrogenase (NAD+): JT689_04460, JT689_11610.

This pathway is Fatty acid degradation - Halobacterium sp. GSL-19.
KEGG pathway hags00071
Class: Metabolism > Lipid metabolism

## Modules complete in this genome
beta-Oxidation, acyl-CoA synthesis (M00086)
